streptomycin biosynthesis in Stanieria cyanosphaera
Subsystem of Stanieria-Cyanosphaera (paromita98/RECONSTRUCTION-OF-GENOME-SCALE-METABOLIC-MODEL), a genome-scale metabolic model of Stanieria cyanosphaera. It holds 7 reactions and 1 gene.

1. CTP:alpha-D-glucose-1-phosphate cytidylyltransferase, EC 2.7.7.33
   Glucose-1-phosphate + CTP ⇌ PPi + CDP-glucose  (cytosol)
   Genes: NC_019748_1_1657535_1656771

2. alpha-D-Glucose 1-phosphate 1,6-phosphomutase, EC 5.4.2.2, 2.7.5.1
   Glucose-1-phosphate ⇌ D-glucose-6-phosphate  (cytosol)

3. D-Ribose 1,5-phosphomutase, EC 5.4.2.2, 2.7.5.1
   Ribose 1-phosphate ⇌ ribose-5-phosphate  (cytosol)

4. myo-Inositol:NAD+ 2-oxidoreductase, EC 1.1.1.18
   NAD + L-Inositol ⇌ H+ + NADH + 2-Inosose  (cytosol)

5. alpha-D-Hexose 1-phosphate 1,6-phosphomutase, EC 5.4.2.2, 2.7.5.1
   alpha-D-Hexose 1-phosphate ⇌ alpha-D-Hexose 6-phosphate  (cytosol)

6. alpha-D-glucose 1,6-phosphomutase, EC 5.4.2.2, 2.7.5.1
   Glucose-1-phosphate ⇌ beta-D-Glucose 6-phosphate  (cytosol)

7. D-Ribose 1,5-phosphomutase, EC 5.4.2.2, 2.7.5.1
   Ribose 1-phosphate ⇌ alpha-D-Ribose 5-phosphate  (cytosol)